1496.3077.PATRIC.KEGGprot.bhi (csbl/cdifficile_diet_interactions): Biotin metabolism
Organism: an organism or community that the file does not name
3 reactions and 4 genes.
The model file names no subsystems; reactions are grouped by the subsystem or pathway that their identifiers have in BiGG, VMH, KEGG or MetaCyc, so a group may be only a fragment of its pathway.
Gene identifiers with a prefix, such as dga:DEGR_01000, appear to be sequence matches in KEGG and can belong to other species.

reaction | equation | compartment | EC | gene rule | PMID
rxn00792_c: Biotin:CoA ligase (AMP-forming) | BIOT + ATP -> Biotinyl-5-AMP + PPi | cytosol | 6.2.1.11, 6.3.4.10, 6.3.4.11 | dga:DEGR_01000 or hwc:Hqrw_3305 or cdf:CD630_35580 | -
rxn06864_c: Biotinyl-5'-AMP:apo-[carboxylase] ligase (AMP-forming) | Apo-[carboxylase] + Biotinyl-5-AMP <-> AMP + 2 H+ + Holo-[carboxylase] | cytosol | 6.3.4.10, 6.3.4.11, 6.3.4.15 | dga:DEGR_01000 or hwc:Hqrw_3305 or cdf:CD630_35580 | -
rxn27785_c: 7,8-Diaminononanoate:carbon-dioxide cyclo-ligase | 7-8-Diaminononanoate + ATP + CO2 -> Dethiobiotin + ADP + Phosphate + 3 H+ | cytosol | 6.3.3.3 | sgl:SG1466 | -